XR_BR (itsamit/BovineGut): Reactions with no subsystem (part 1 of 4)
Organism: an organism or community that the file does not name
690 reactions and 399 genes.

- 4-5-dihydroxy-2-3-pentanedione -> in the cytosol. EX_cpd08636_b, no gene assigned. Closed in the default model.
- glycogen(n-1) -> in the cytosol. EX_cpd15302_b, no gene assigned. Closed in the default model.
- Biomass -> in the cytosol. EX_cpd11416_b, no gene assigned.
- L-methionine R-oxide -> in the extracellular space. EX_cpd11576_b, no gene assigned. Closed in the default model.
- Pb <-> in the extracellular space. EX_cpd04097_b, no gene assigned.
- Salicin -> in the extracellular space. EX_cpd01030_b, no gene assigned. Closed in the default model.
- L-Proline -> in the extracellular space. EX_cpd00129_b, no gene assigned. Closed in the default model.
- Na+ <-> in the extracellular space. EX_cpd00971_b, no gene assigned.
- Cd2+ <-> in the extracellular space. EX_cpd01012_b, no gene assigned.
- GLUM -> in the extracellular space. EX_cpd00276_b, no gene assigned. Closed in the default model.
- D-Fructose -> in the extracellular space. EX_cpd00082_b, no gene assigned. Closed in the default model.
- H2O -> in the extracellular space. EX_cpd00001_b, no gene assigned. Closed in the default model.
- Cu2+ <-> in the extracellular space. EX_cpd00058_b, no gene assigned.
- H+ -> in the extracellular space. EX_cpd00067_b, no gene assigned. Closed in the default model.
- D-Mannitol -> in the extracellular space. EX_cpd00314_b, no gene assigned. Closed in the default model.
- NH3 -> in the extracellular space. EX_cpd00013_b, no gene assigned. Closed in the default model.
- L-Arginine -> in the extracellular space. EX_cpd00051_b, no gene assigned. Closed in the default model.
- Ornithine -> in the extracellular space. EX_cpd00064_b, no gene assigned. Closed in the default model.
- Maltose -> in the extracellular space. EX_cpd00179_b, no gene assigned. Closed in the default model.
- Glycerol -> in the extracellular space. EX_cpd00100_b, no gene assigned. Closed in the default model.
- L-Methionine -> in the extracellular space. EX_cpd00060_b, no gene assigned. Closed in the default model.
- Zn2+ <-> in the extracellular space. EX_cpd00034_b, no gene assigned.
- Sucrose -> in the extracellular space. EX_cpd00076_b, no gene assigned. Closed in the default model.
- Dulcose -> in the extracellular space. EX_cpd01171_b, no gene assigned. Closed in the default model.
- Taurine -> in the extracellular space. EX_cpd00210_b, no gene assigned. Closed in the default model.
- L-Glutamate -> in the extracellular space. EX_cpd00023_b, no gene assigned. Closed in the default model.
- GABA -> in the extracellular space. EX_cpd00281_b, no gene assigned. Closed in the default model.
- D-Methionine -> in the extracellular space. EX_cpd00637_b, no gene assigned. Closed in the default model.
- N-Acetyl-D-glucosamine -> in the extracellular space. EX_cpd00122_b, no gene assigned. Closed in the default model.
- Ursin -> in the extracellular space. EX_cpd03696_b, no gene assigned. Closed in the default model.
- XAN -> in the extracellular space. EX_cpd00309_b, no gene assigned. Closed in the default model.
- Allantoin -> in the extracellular space. EX_cpd01092_b, no gene assigned. Closed in the default model.
- Riboflavin <-> in the extracellular space. EX_cpd00220_b, no gene assigned.
- Amylotriose -> in the extracellular space. EX_cpd01262_b, no gene assigned. Closed in the default model.
- Sorbitol -> in the extracellular space. EX_cpd00588_b, no gene assigned. Closed in the default model.
- Cytosine -> in the extracellular space. EX_cpd00307_b, no gene assigned. Closed in the default model.
- Mg <-> in the extracellular space. EX_cpd00254_b, no gene assigned.
- D-Mannose -> in the extracellular space. EX_cpd00138_b, no gene assigned. Closed in the default model.
- Thiamin <-> in the extracellular space. EX_cpd00305_b, no gene assigned.
- L-Tryptophan -> in the extracellular space. EX_cpd00065_b, no gene assigned. Closed in the default model.
- fe3 <-> in the extracellular space. EX_cpd10516_b, no gene assigned.
- Mn2+ <-> in the extracellular space. EX_cpd00030_b, no gene assigned.
- Co2+ <-> in the extracellular space. EX_cpd00149_b, no gene assigned.
- L-Methionine S-oxide -> in the extracellular space. EX_cpd01914_b, no gene assigned. Closed in the default model.
- Cl- <-> in the extracellular space. EX_cpd00099_b, no gene assigned.
- Hg2+ <-> in the extracellular space. EX_cpd00531_b, no gene assigned.
- D-Glucose -> in the extracellular space. EX_cpd00027_b, no gene assigned. Closed in the default model.
- TRHL -> in the extracellular space. EX_cpd00794_b, no gene assigned. Closed in the default model.
- Maltohexaose -> in the extracellular space. EX_cpd01329_b, no gene assigned. Closed in the default model.
- L-Tyrosine -> in the extracellular space. EX_cpd00069_b, no gene assigned. Closed in the default model.
- BIOT -> in the extracellular space. EX_cpd00104_b, no gene assigned. Closed in the default model.
- O2 -> in the extracellular space. EX_cpd00007_b, no gene assigned. Closed in the default model.
- Uracil -> in the extracellular space. EX_cpd00092_b, no gene assigned. Closed in the default model.
- L-Glutamine -> in the extracellular space. EX_cpd00053_b, no gene assigned. Closed in the default model.
- L-Phenylalanine -> in the extracellular space. EX_cpd00066_b, no gene assigned. Closed in the default model.
- CO2 <-> in the extracellular space. EX_cpd00011_b, no gene assigned.
- Menaquinone 7 -> in the extracellular space. EX_cpd11606_b, no gene assigned. Closed in the default model.
- Myristic acid -> in the extracellular space. EX_cpd03847_b, no gene assigned. Closed in the default model.
- meso-2,6-Diaminopimelate -> in the extracellular space. EX_cpd00516_b, no gene assigned. Closed in the default model.
- Folate -> in the extracellular space. EX_cpd00393_b, no gene assigned. Closed in the default model.
- Sulfate <-> in the extracellular space. EX_cpd00048_b, no gene assigned.
- Heme -> in the extracellular space. EX_cpd00028_b, no gene assigned. Closed in the default model.
- Lanosterol <-> in the extracellular space. EX_cpd01188_b, no gene assigned.
- Ca2+ <-> in the extracellular space. EX_cpd00063_b, no gene assigned.
- Spermidine -> in the extracellular space. EX_cpd00264_b, no gene assigned. Closed in the default model.
- CoA -> in the extracellular space. EX_cpd00010_b, no gene assigned. Closed in the default model.
- Oxidized glutathione -> in the extracellular space. EX_cpd00111_b, no gene assigned. Closed in the default model.
- L-Histidine -> in the extracellular space. EX_cpd00119_b, no gene assigned. Closed in the default model.
- ocdca -> in the extracellular space. EX_cpd01080_b, no gene assigned. Closed in the default model.
- GTP -> in the extracellular space. EX_cpd00038_b, no gene assigned. Closed in the default model.
- K+ <-> in the extracellular space. EX_cpd00205_b, no gene assigned.
- H2O + N-Acyl-L-aspartate <-> L-Aspartate + Carboxylic acid in the c0br. N-Acyl-L-aspartate amidohydrolase (EC 3.5.1.15), encoded by fig|6666666.1104739.peg.375.
- gly-asp-L + H2O <-> Glycine + L-Aspartate in the c0br. aminopeptidase (EC 3.4.13.18), encoded by fig|6666666.1104739.peg.683 or fig|6666666.1104739.peg.1383.
- Gly-Phe + H2O <-> L-Phenylalanine + Glycine in the c0br. Gly-Phe aminopeptidase (EC 3.4.11.2), encoded by fig|6666666.1104739.peg.683 or fig|6666666.1104739.peg.1383.
- L-alanylglycine + H2O <-> L-Alanine + Glycine in the c0br. aminopeptidase (EC 3.4.13.18), encoded by fig|6666666.1104739.peg.683 or fig|6666666.1104739.peg.1383.
- Gly-Tyr + H2O <-> Glycine + L-Tyrosine in the c0br. Gly-Try aminopeptidase (EC 3.4.11.2), encoded by fig|6666666.1104739.peg.683 or fig|6666666.1104739.peg.1383.
- Gly-Gln + H2O <-> Glycine + L-Glutamine in the c0br. aminopeptidase (EC 3.4.13.18), encoded by fig|6666666.1104739.peg.683 or fig|6666666.1104739.peg.1383.
- Gly-Cys + H2O <-> Glycine + L-Cysteine in the c0br. Gly-Cys aminopeptidase (EC 3.4.11.2), encoded by fig|6666666.1104739.peg.683 or fig|6666666.1104739.peg.1383.
- gly-glu-L + H2O <-> L-Glutamate + Glycine in the c0br. methionyl aminopeptidase, encoded by fig|6666666.1104739.peg.683 or fig|6666666.1104739.peg.1383.
- 10-Formyltetrahydrofolate + ATP + L-Glutamate -> 10-Formyl-THF-L-glutamate + ADP + Phosphate + H+ in the c0br. 10-Formyltetrahydrofolate:L-glutamate ligase (ADP-forming) (EC 6.3.2.12, 6.3.2.17), encoded by (fig|6666666.1104739.peg.562) and (fig|6666666.1104739.peg.562).
- ala-L-glu-L + H2O <-> L-Glutamate + L-Alanine in the c0br. methionyl aminopeptidase, encoded by fig|6666666.1104739.peg.683 or fig|6666666.1104739.peg.1383.
- 4-Hydroxy-L-glutamate + 2-Oxoglutarate <-> 4-Hydroxy-2-oxoglutarate + L-Glutamate in the c0br. 4-Hydroxy-L-glutamate:2-oxoglutarate aminotransferase (EC 2.6.1.23), encoded by fig|6666666.1104739.peg.1310 or fig|6666666.1104739.peg.1002 or fig|6666666.1104739.peg.744 or fig|6666666.1104739.peg.1702 or fig|6666666.1104739.peg.739 or fig|6666666.1104739.peg.1601.
- ATP + L-Glutamate + H+ <-> L-Glutamyl 1-phosphate + ADP in the c0br. ATP:L-glutamate 1-phosphotransferase (EC 2.7.2.13), encoded by fig|6666666.1104739.peg.390.
- 0.120677 L-Tyrosine + 0.00309647 Zn2+ + DNA replication + 0.0160207 dGTP + 0.154519 L-Phenylalanine + 0.0841036 CTP + 0.010648 Anteisoheptadecanoylcardiolipin (B. subtilis) + 0.135407 GTP + 0.00309647 Mn2+ + 0.200831 L-Asparagine + 0.00309647 Mg + 0.0472019 L-Tryptophan + RNA transcription + 0.00309647 Cu2+ + 0.0908319 UTP + 0.00309647 TPP + 0.375389 L-Leucine + 0.00309647 Cl- + 0.0160207 dCTP + 0.00309647 NAD + 0.00309647 Pyridoxal phosphate + 0.00309647 FAD + 0.00309647 Fe2+ + Protein biosynthesis + 0.00309647 5-Methyltetrahydrofolate + 0.352233 L-Valine + 0.427934 L-Alanine + 0.00309647 Ca2+ + 0.241799 L-Isoleucine + 0.00309647 S-Adenosyl-L-methionine + 0.00309647 Siroheme + 0.00309647 fe3 + 0.010648 Diisoheptadecanoylphosphatidylglycerol + 0.0160207 TTP + 0.010648 Diisoheptadecanoylphosphatidylethanolamine + 0.00309647 Co2+ + 0.00309647 CoA + 0.00309647 Riboflavin + 0.00309647 NADP + 0.010648 Isoheptadecanoylcardiolipin (B. subtilis) + 0.00309647 ACP + 0.0792636 L-Histidine + 0.211073 L-Threonine + 0.00309647 GSH + 0.00309647 10-Formyltetrahydrofolate + 0.00309647 K+ + 0.010648 Phosphatidylglycerol dioctadecanoyl + 0.50987 Glycine + 0.0160207 dATP + 0.200831 L-Aspartate + 0.127801 L-Methionine + 0.010648 Stearoylcardiolipin (B. subtilis) + 0.00309647 Heme + 0.010648 Dianteisoheptadecanoylphosphatidylglycerol + 0.010648 Dianteisoheptadecanoylphosphatidylethanolamine + 0.00309647 Putrescine + 0.00309647 Sulfate + 0.0761465 L-Cysteine + 0.0250106 core oligosaccharide lipid A + 0.179456 L-Serine + 0.184355 L-Proline + 40.1102 ATP + 0.00309647 Calomide + 0.0250106 Bactoprenyl diphosphate + 35.5403 H2O + 0.246697 L-Arginine + 0.219088 L-Glutamate + 0.285438 L-Lysine + 0.219088 L-Glutamine + 0.00309647 Tetrahydrofolate -> Biomass + 0.00309647 Cobinamide + 0.00309647 Dimethylbenzimidazole + 40 ADP + 0.484601 PPi + 0.00309647 apo-ACP + 40 H+ in the c0br. GramNegativeBiomass auto biomass, no gene assigned.
- ala-L-Thr-L + H2O <-> L-Threonine + L-Alanine in the c0br. methionyl aminopeptidase, encoded by fig|6666666.1104739.peg.683 or fig|6666666.1104739.peg.1383.
- Ala-Gln + H2O <-> L-Alanine + L-Glutamine in the c0br. aminopeptidase (EC 3.4.13.18), encoded by fig|6666666.1104739.peg.683 or fig|6666666.1104739.peg.1383.
- ala-L-asp-L + H2O <-> L-Alanine + L-Aspartate in the c0br. aminopeptidase (EC 3.4.13.18), encoded by fig|6666666.1104739.peg.683 or fig|6666666.1104739.peg.1383.
- Ala-His + H2O <-> L-Alanine + L-Histidine in the c0br. aminopeptidase (EC 3.4.13.18), encoded by fig|6666666.1104739.peg.683 or fig|6666666.1104739.peg.1383.
- met-L-ala-L + H2O + H+ <-> L-Alanine + L-Methionine in the c0br. methionyl aminopeptidase, encoded by fig|6666666.1104739.peg.683 or fig|6666666.1104739.peg.1383.
- Gly-Met + H2O <-> Glycine + L-Methionine in the c0br. aminopeptidase (EC 3.4.13.18), encoded by fig|6666666.1104739.peg.683 or fig|6666666.1104739.peg.1383.
- Gly-Leu + H2O <-> Glycine + L-Leucine in the c0br. Gly-Leu aminopeptidase (EC 3.4.11.2), encoded by fig|6666666.1104739.peg.683 or fig|6666666.1104739.peg.1383.
- gly-asn-L + H2O <-> L-Asparagine + Glycine in the c0br. methionyl aminopeptidase, encoded by fig|6666666.1104739.peg.683 or fig|6666666.1104739.peg.1383.
- H2O + 2 NAD + L-Histidinol <-> 2 NADH + 3 H+ + L-Histidine in the c0br. L-Histidinol:NAD+ oxidoreductase (EC 1.1.1.23), encoded by fig|6666666.1104739.peg.612.
- ATP + L-Tyrosine + L-Cysteine + 1-deoxy-D-xylulose5-phosphate -> 4-Methyl-5--2-phosphoethyl-thiazole + 4-Hydroxy-benzylalcohol + H2O + CO2 + PPi + AMP + L-Alanine + 2 H+ in the c0br. thiazole phosphate synthesis, encoded by unknown genes and (fig|6666666.1104739.peg.539) and (fig|6666666.1104739.peg.1104).
- Amide + H2O <-> NH3 + Carboxylic acid in the c0br. rxn07056 (EC 3.5.1.1, 3.5.1.12, 3.5.1.19), encoded by fig|6666666.1104739.peg.368.
- CoA + fa6 + ATP -> AMP + fa6coa + PPi in the c0br. FACOAL160(ISO) (EC 6.2.1.3), encoded by fig|6666666.1104739.peg.255 or fig|6666666.1104739.peg.196 or fig|6666666.1104739.peg.1430 or fig|6666666.1104739.peg.88 or fig|6666666.1104739.peg.260.
- Citrate <-> Isocitrate in the c0br. citrate hydroxymutase (EC 4.2.1.3), encoded by unknown gene and (fig|6666666.1104739.peg.520) and unknown gene and (fig|6666666.1104739.peg.520) and unknown gene.
- -> DNA replication in the c0br. DNA replication, encoded by unknown genes and (fig|6666666.1104739.peg.1042) and unknown genes and (fig|6666666.1104739.peg.1027) and unknown gene and (fig|6666666.1104739.peg.1025) and (fig|6666666.1104739.peg.1654 or fig|6666666.1104739.peg.1465 or fig|6666666.1104739.peg.681) and (fig|6666666.1104739.peg.1136) and (fig|6666666.1104739.peg.163) and unknown genes and (fig|6666666.1104739.peg.1139) and unknown gene and (fig|6666666.1104739.peg.805) and (fig|6666666.1104739.peg.363) and unknown gene and (fig|6666666.1104739.peg.1140) and (fig|6666666.1104739.peg.1135) and unknown gene and (fig|6666666.1104739.peg.444 or fig|6666666.1104739.peg.614).
- Guanidinoethyl methyl phosphate + ATP <-> N'-Phosphoguanidinoethyl methyl phosphate + ADP + H+ in the c0br. ATP:guanidinoethyyl-methyl-phosphate phosphotransferase (EC 2.7.3.7), encoded by fig|6666666.1104739.peg.1054.
- 1-Acyl-sn-glycero-3-phosphoethanolamine hexadec-9-enoyl + H2O <-> Glycerophosphoethanolamine + hexadecenoate + H+ in the c0br. Lysophospholipase L1 (2-acylglycerophosphoethanolamine, n-C16:1) (periplasm) (EC 3.1.1.5), encoded by fig|6666666.1104739.peg.1177.
- 2-Acyl-sn-glycero-3-phosphoethanolamine dodecanoyl + H2O <-> H+ + Glycerophosphoethanolamine + ddca in the c0br. Lysophospholipase L2 (2-acylglycerophosphoethanolamine, n-C12:0) (EC 3.1.1.5), encoded by fig|6666666.1104739.peg.1177.
- L-2-Lysophosphatidylethanolamine + H2O <-> H+ + Glycerophosphoethanolamine + octadecenoate in the c0br. Lysophospholipase L1 (2-acylglycerophosphoethanolamine, n-C18:1) (periplasm) (EC 3.1.1.5), encoded by fig|6666666.1104739.peg.1177.
- 2-Acyl-sn-glycero-3-phosphoethanolamine (n-C16:0) + H2O <-> Palmitate + H+ + Glycerophosphoethanolamine in the c0br. Lysophospholipase L2 (2-acylglycerophosphoethanolamine, n-C16:0) (EC 3.1.1.5), encoded by fig|6666666.1104739.peg.1177.
- 1-hexadecanoyl-sn-glycerol 3-phosphate + H2O <-> 2 H+ + Glycerol-3-phosphate + Palmitate in the c0br. Lysophospholipase L1 (2-acylglycerophosphotidate, n-C16:0) (periplasm) (EC 3.1.1.5), encoded by fig|6666666.1104739.peg.1177.
- Glycerol-3-phosphate + CDP-1,2-diisopentadecanoylglycerol <-> Diisopentadecanoylphosphatidylglycerophosphate + CMP in the c0br. isopentadecanoyl-CDPdiacylglycerol:sn-glycerol-3-phosphate 3-phosphatidyltransferase (EC 2.7.8.5), encoded by fig|6666666.1104739.peg.502.
- 2-dodecanoyl-sn-glycerol 3-phosphate + H2O <-> ddca + 2 H+ + Glycerol-3-phosphate in the c0br. Lysophospholipase L2 (2-acylglycerophosphotidate, n-C12:0) (EC 3.1.1.5), encoded by fig|6666666.1104739.peg.1177.
- 1-dodecanoyl-sn-glycerol 3-phosphate + H2O <-> H+ + Glycerol-3-phosphate + ddca in the c0br. Lysophospholipase L1 (2-acylglycerophosphotidate, n-C12:0) (periplasm) (EC 3.1.1.5), encoded by fig|6666666.1104739.peg.1177.
- 2-octadec-11-enoyl-sn-glycerol 3-phosphate + H2O <-> octadecenoate + 2 H+ + Glycerol-3-phosphate in the c0br. Lysophospholipase L2 (2-acylglycerophosphotidate, n-C18:1) (EC 3.1.1.5), encoded by fig|6666666.1104739.peg.1177.
- Glycerophosphoglycerol + H2O <-> Glycerol + H+ + Glycerol-3-phosphate in the c0br. Glycerophosphodiester phosphodiesterase (Glycerophosphoglycerol) (EC 3.1.4.46), encoded by fig|6666666.1104739.peg.1058.
- 1-octadec-11-enoyl-sn-glycerol 3-phosphate + H2O <-> 2 H+ + Glycerol-3-phosphate + octadecenoate in the c0br. Lysophospholipase L1 (2-acylglycerophosphotidate, n-C18:1) (periplasm) (EC 3.1.1.5), encoded by fig|6666666.1104739.peg.1177.
- CDP-1,2-dianteisopentadecanoylglycerol + Glycerol-3-phosphate <-> Dianteisopentadecanoylphosphatidylglycerophosphate + CMP in the c0br. anteisopentadecanoyl-CDPdiacylglycerol:sn-glycerol-3-phosphate 3-phosphatidyltransferase (EC 2.7.8.5), encoded by fig|6666666.1104739.peg.502.
- CDP-1,2-dihexadecanoylglycerol + Glycerol-3-phosphate <-> Phosphatidylglycerophosphate dihexadecanoyl + CMP in the c0br. Phosphatidylglycerol synthase (n-C16:0) (EC 2.7.8.5), encoded by fig|6666666.1104739.peg.502.
- CDP-1,2-dioctadec-11-enoylglycerol + Glycerol-3-phosphate <-> Phosphatidylglycerophosphate dioctadec-11-enoyl + CMP in the c0br. Phosphatidylglycerol synthase (n-C18:1) (EC 2.7.8.5), encoded by fig|6666666.1104739.peg.502.
- 2-octadecanoyl-sn-glycerol 3-phosphate + H2O <-> ocdca + 2 H+ + Glycerol-3-phosphate in the c0br. Lysophospholipase L2 (2-acylglycerophosphotidate, n-C18:0) (EC 3.1.1.5), encoded by fig|6666666.1104739.peg.1177.
- 1-octadecanoyl-sn-glycerol 3-phosphate + H2O <-> H+ + Glycerol-3-phosphate + ocdca in the c0br. Lysophospholipase L1 (2-acylglycerophosphotidate, n-C18:0) (periplasm) (EC 3.1.1.5), encoded by fig|6666666.1104739.peg.1177.
- Glycerol-3-phosphate + CDP-1,2-diisohexadecanoylglycerol <-> Diisohexadecanoylphosphatidylglycerophosphate + CMP in the c0br. isohexadecanoyl-CDPdiacylglycerol:sn-glycerol-3-phosphate 3-phosphatidyltransferase (EC 2.7.8.5), encoded by fig|6666666.1104739.peg.502.
- 2-hexadec-9-enoyl-sn-glycerol 3-phosphate + H2O <-> 2 H+ + Glycerol-3-phosphate + hexadecenoate in the c0br. Lysophospholipase L2 (2-acylglycerophosphotidate, n-C16:1) (EC 3.1.1.5), encoded by fig|6666666.1104739.peg.1177.
- Glycerol-3-phosphate + CDP-1,2-dioctadecanoylglycerol <-> Phosphatidylglycerophosphate dioctadecanoyl + CMP in the c0br. Phosphatidylglycerol synthase (n-C18:0) (EC 2.7.8.5), encoded by fig|6666666.1104739.peg.502.
- 2-hexadecanoyl-sn-glycerol 3-phosphate + H2O <-> 2 H+ + Glycerol-3-phosphate + Palmitate in the c0br. Lysophospholipase L2 (2-acylglycerophosphotidate, n-C16:0) (EC 3.1.1.5), encoded by fig|6666666.1104739.peg.1177.
- Glycerol-3-phosphate + CDP-1,2-ditetradec-7-enoylglycerol <-> Phosphatidylglycerophosphate ditetradec-7-enoyl + CMP in the c0br. Phosphatidylglycerol synthase (n-C14:1) (EC 2.7.8.5), encoded by fig|6666666.1104739.peg.502.
- 2-tetradecanoyl-sn-glycerol 3-phosphate + H2O <-> 2 H+ + Glycerol-3-phosphate + Myristic acid in the c0br. Lysophospholipase L2 (2-acylglycerophosphotidate, n-C14:0) (EC 3.1.1.5), encoded by fig|6666666.1104739.peg.1177.
- Glycerol-3-phosphate + CDP-1,2-dianteisoheptadecanoylglycerol <-> Dianteisoheptadecanoylphosphatidylglycerophosphate + CMP in the c0br. anteisoheptadecanoyl-CDPdiacylglycerol:sn-glycerol-3-phosphate 3-phosphatidyltransferase (EC 2.7.8.5), encoded by fig|6666666.1104739.peg.502.
- Dianteisoheptadecanoylphosphatidylglycerophosphate + H2O -> Dianteisoheptadecanoylphosphatidylglycerol + H+ + Phosphate in the c0br. anteisoheptadecanoyl-Phosphatidylglycerophosphate phosphohydrolase (EC 3.1.3.27), encoded by unknown gene.
- 2 Dianteisoheptadecanoylphosphatidylglycerol -> Anteisoheptadecanoylcardiolipin (B. subtilis) + Glycerol in the c0br. anteisoheptadecanoyl-cardiolipin synthase, encoded by unknown gene.
- CDP-1,2-ditetradecanoylglycerol + Glycerol-3-phosphate <-> Phosphatidylglycerophosphate ditetradecanoyl + CMP in the c0br. Phosphatidylglycerol synthase (n-C14:0) (EC 2.7.8.5), encoded by fig|6666666.1104739.peg.502.
- CDP-1,2-diisoheptadecanoylglycerol + Glycerol-3-phosphate <-> Diisoheptadecanoylphosphatidylglycerophosphate + CMP in the c0br. isoheptadecanoyl-CDPdiacylglycerol:sn-glycerol-3-phosphate 3-phosphatidyltransferase (EC 2.7.8.5), encoded by fig|6666666.1104739.peg.502.
- H2O + Diisoheptadecanoylphosphatidylglycerophosphate -> Diisoheptadecanoylphosphatidylglycerol + Phosphate + H+ in the c0br. isoheptadecanoyl-Phosphatidylglycerophosphate phosphohydrolase (EC 3.1.3.27), encoded by unknown gene.
- 2 Diisoheptadecanoylphosphatidylglycerol -> Isoheptadecanoylcardiolipin (B. subtilis) + Glycerol in the c0br. isoheptadecanoyl-cardiolipin synthase, encoded by unknown gene.
- 1-hexadec-9-enoyl-sn-glycerol 3-phosphate + H2O <-> 2 H+ + Glycerol-3-phosphate + hexadecenoate in the c0br. Lysophospholipase L1 (2-acylglycerophosphotidate, n-C16:1) (periplasm) (EC 3.1.1.5), encoded by fig|6666666.1104739.peg.1177.
- Glycerol-3-phosphate + CDP-1,2-diisotetradecanoylglycerol <-> Diisotetradecanoylphosphatidylglycerophosphate + CMP in the c0br. isotetradecanoyl-CDPdiacylglycerol:sn-glycerol-3-phosphate 3-phosphatidyltransferase (EC 2.7.8.5), encoded by fig|6666666.1104739.peg.502.
- 1-tetradecanoyl-sn-glycerol 3-phosphate + H2O <-> H+ + Glycerol-3-phosphate + Myristic acid in the c0br. Lysophospholipase L1 (2-acylglycerophosphotidate, n-C14:0) (periplasm) (EC 3.1.1.5), encoded by fig|6666666.1104739.peg.1177.
- Glycerol-3-phosphate + CDP-1,2-didodecanoylglycerol <-> Phosphatidylglycerophosphate didodecanoyl + CMP in the c0br. Phosphatidylglycerol synthase (n-C12:0) (EC 2.7.8.5), encoded by fig|6666666.1104739.peg.502.
- Glycerol-3-phosphate + CDP-1,2-dihexadec-9-enoylglycerol <-> Phosphatidylglycerophosphate dihexadec-9-enoyl + CMP in the c0br. Phosphatidylglycerol synthase (n-C16:1) (EC 2.7.8.5), encoded by fig|6666666.1104739.peg.502.
- Glycerol-3-phosphate + fa12coa -> 1-anteisoheptadecanoyl-sn-glycerol 3-phosphate + CoA in the c0br. anteisoheptadecanoyl-glycerol-3-phosphate O-acyltransferase (EC 2.3.1.15), encoded by unknown gene.
- fa12coa + 1-anteisoheptadecanoyl-sn-glycerol 3-phosphate -> H+ + CoA + 1,2-dianteisoheptadecanoyl-sn-glycerol 3-phosphate in the c0br. anteisoheptadecanoyl-1-acylglycerol-3-phosphate O-acyltransferase (EC 2.3.1.51), encoded by unknown gene.
- 1,2-dianteisoheptadecanoyl-sn-glycerol 3-phosphate + CTP <-> CDP-1,2-dianteisoheptadecanoylglycerol + PPi + H+ in the c0br. anteisoheptadecanoyl-phosphatidate cytidylyltransferase (EC 2.7.7.41), encoded by fig|6666666.1104739.peg.266.
- L-Serine + CDP-1,2-dianteisoheptadecanoylglycerol -> 2 H+ + Dianteisoheptadecanoylphosphatidylserine + CMP in the c0br. anteisoheptadecanoyl-CDPdiacylglycerol-serine O-phosphatidyltransferase (EC 2.7.8.8), encoded by unknown gene.
- Dianteisoheptadecanoylphosphatidylserine + 2 H+ -> Dianteisoheptadecanoylphosphatidylethanolamine + CO2 in the c0br. anteisoheptadecanoyl-phosphatidylserine decarboxylase (EC 4.1.1.65), encoded by unknown gene.
- Glycerol-3-phosphate + fa11coa -> 1-isoheptadecanoyl-sn-glycerol 3-phosphate + CoA in the c0br. isoheptadecanoyl-glycerol-3-phosphate O-acyltransferase (EC 2.3.1.15), encoded by unknown gene.
- fa11coa + 1-isoheptadecanoyl-sn-glycerol 3-phosphate -> H+ + CoA + 1,2-diisoheptadecanoyl-sn-glycerol 3-phosphate in the c0br. isoheptadecanoyl-1-acylglycerol-3-phosphate O-acyltransferase (EC 2.3.1.51), encoded by unknown gene.
- 1,2-diisoheptadecanoyl-sn-glycerol 3-phosphate + CTP <-> PPi + H+ + CDP-1,2-diisoheptadecanoylglycerol in the c0br. isoheptadecanoyl-phosphatidate cytidylyltransferase (EC 2.7.7.41), encoded by fig|6666666.1104739.peg.266.
- L-Serine + CDP-1,2-diisoheptadecanoylglycerol -> Diisoheptadecanoylphosphatidylserine + CMP + 2 H+ in the c0br. isoheptadecanoyl-CDPdiacylglycerol-serine O-phosphatidyltransferase (EC 2.7.8.8), encoded by unknown gene.
- Diisoheptadecanoylphosphatidylserine + 2 H+ -> Diisoheptadecanoylphosphatidylethanolamine + CO2 in the c0br. isoheptadecanoyl-phosphatidylserine decarboxylase (EC 4.1.1.65), encoded by unknown gene.
- 2-Acyl-sn-glycero-3-phosphoethanolamine tetradecanoyl + H2O <-> Myristic acid + H+ + Glycerophosphoethanolamine in the c0br. Lysophospholipase L2 (2-acylglycerophosphoethanolamine, n-C14:0) (EC 3.1.1.5), encoded by fig|6666666.1104739.peg.1177.
- 2-Acyl-sn-glycero-3-phosphoethanolamine octadec-11-enoyl + H2O <-> H+ + Glycerophosphoethanolamine + octadecenoate in the c0br. Lysophospholipase L2 (2-acylglycerophosphoethanolamine, n-C18:1) (EC 3.1.1.5), encoded by fig|6666666.1104739.peg.1177.
- 2-Acyl-sn-glycero-3-phosphoethanolamine (n-C18:0) + H2O <-> H+ + Glycerophosphoethanolamine + ocdca in the c0br. Lysophospholipase L2 (2-acylglycerophosphoethanolamine, n-C18:0) (EC 3.1.1.5), encoded by fig|6666666.1104739.peg.1177.
- 1-Acyl-sn-glycero-3-phosphoethanolamine tetradecanoyl + H2O <-> H+ + Glycerophosphoethanolamine + Myristic acid in the c0br. Lysophospholipase L1 (2-acylglycerophosphoethanolamine, n-C14:0) (periplasm) (EC 3.1.1.5), encoded by fig|6666666.1104739.peg.1177.
- 1-Acyl-sn-glycero-3-phosphoethanolamine dodecanoyl + H2O <-> H+ + Glycerophosphoethanolamine + ddca in the c0br. Lysophospholipase L1 (2-acylglycerophosphoethanolamine, n-C12:0) (periplasm) (EC 3.1.1.5), encoded by fig|6666666.1104739.peg.1177.
- 1-Acyl-sn-glycero-3-phosphoethanolamine hexadecanoyl + H2O <-> H+ + Palmitate + Glycerophosphoethanolamine in the c0br. Lysophospholipase L1 (2-acylglycerophosphoethanolamine, n-C16:0) (periplasm) (EC 3.1.1.5), encoded by fig|6666666.1104739.peg.1177.
- 1-Acyl-sn-glycero-3-phosphoglycerol hexadecanoyl + H2O <-> H+ + Palmitate + Glycerophosphoglycerol in the c0br. Lysophospholipase L1 (2-acylglycerophosphoglycerol, n-C16:0) (periplasm) (EC 3.1.1.5), encoded by fig|6666666.1104739.peg.1177.
- 2-Acyl-sn-glycero-3-phosphoglycerol hexadecanoyl + H2O <-> H+ + Palmitate + Glycerophosphoglycerol in the c0br. Lysophospholipase L2 (2-acylglycerophosphoglycerol, n-C16:0) (EC 3.1.1.5), encoded by fig|6666666.1104739.peg.1177.
- 1-Acyl-sn-glycero-3-phosphoglycerol hexadec-9-enoyl + H2O <-> H+ + Glycerophosphoglycerol + hexadecenoate in the c0br. Lysophospholipase L1 (2-acylglycerophosphoglycerol, n-C16:1) (periplasm) (EC 3.1.1.5), encoded by fig|6666666.1104739.peg.1177.
- 2-Acyl-sn-glycero-3-phosphoglycerol dodecanoyl + H2O <-> H+ + ddca + Glycerophosphoglycerol in the c0br. Lysophospholipase L2 (2-acylglycerophosphoglycerol, n-C12:0) (EC 3.1.1.5), encoded by fig|6666666.1104739.peg.1177.
- 1-Acyl-sn-glycero-3-phosphoglycerol dodecanoyl + H2O <-> H+ + ddca + Glycerophosphoglycerol in the c0br. Lysophospholipase L1 (2-acylglycerophosphoglycerol, n-C12:0) (periplasm) (EC 3.1.1.5), encoded by fig|6666666.1104739.peg.1177.
- 1-Acyl-sn-glycero-3-phosphoglycerol octadecanoyl + H2O <-> H+ + ocdca + Glycerophosphoglycerol in the c0br. Lysophospholipase L1 (2-acylglycerophosphoglycerol, n-C18:0) (periplasm) (EC 3.1.1.5), encoded by fig|6666666.1104739.peg.1177.
- 2-Acyl-sn-glycero-3-phosphoglycerol octadecanoyl + H2O <-> H+ + ocdca + Glycerophosphoglycerol in the c0br. Lysophospholipase L2 (2-acylglycerophosphoglycerol, n-C18:0) (EC 3.1.1.5), encoded by fig|6666666.1104739.peg.1177.
- 1-Acyl-sn-glycero-3-phosphoglycerol octadecanoyl + ocdca + H+ -> Phosphatidylglycerol dioctadecanoyl + H2O in the c0br. Phospholipase A2 (phosphatidylglycerol, n-C18:0) (periplasm) (EC 3.1.1.4), encoded by unknown gene.
- 2 Phosphatidylglycerol dioctadecanoyl -> Stearoylcardiolipin (B. subtilis) + Glycerol in the c0br. stearoyl-cardiolipin synthase, encoded by unknown gene.
- H+ + ocdca + 2-Acyl-sn-glycero-3-phosphoethanolamine (n-C18:0) -> phosphatidylethanolamine dioctadecanoyl + H2O in the c0br. Phospholipase A1 (phosphatidylethanolamine, n-C18:0) (periplasm) (EC 3.1.1.32), encoded by unknown gene.
- 1-Acyl-sn-glycero-3-phosphoglycerol tetradec-7-enoyl + H2O <-> H+ + Glycerophosphoglycerol + tetradecenoate in the c0br. Lysophospholipase L1 (2-acylglycerophosphoglycerol, n-C14:1) (periplasm) (EC 3.1.1.5), encoded by fig|6666666.1104739.peg.1177.
- 2-Acyl-sn-glycero-3-phosphoglycerol tetradecanoyl + H2O <-> H+ + Glycerophosphoglycerol + Myristic acid in the c0br. Lysophospholipase L2 (2-acylglycerophosphoglycerol, n-C14:0) (EC 3.1.1.5), encoded by fig|6666666.1104739.peg.1177.
- 2-Acyl-sn-glycero-3-phosphoglycerol octadec-11-enoyl + H2O <-> H+ + Glycerophosphoglycerol + octadecenoate in the c0br. Lysophospholipase L2 (2-acylglycerophosphoglycerol, n-C18:1) (EC 3.1.1.5), encoded by fig|6666666.1104739.peg.1177.
- 1-Acyl-sn-glycero-3-phosphoglycerol tetradecanoyl + H2O <-> H+ + Glycerophosphoglycerol + Myristic acid in the c0br. Lysophospholipase L1 (2-acylglycerophosphoglycerol, n-C14:0) (periplasm) (EC 3.1.1.5), encoded by fig|6666666.1104739.peg.1177.
- 1-Acyl-sn-glycero-3-phosphoglycerol octadec-11-enoyl + H2O <-> H+ + Glycerophosphoglycerol + octadecenoate in the c0br. Lysophospholipase L1 (2-acylglycerophosphoglycerol, n-C18:1) (periplasm) (EC 3.1.1.5), encoded by fig|6666666.1104739.peg.1177.
- 2-Acyl-sn-glycero-3-phosphoglycerol hexadec-9-enoyl + H2O <-> H+ + Glycerophosphoglycerol + hexadecenoate in the c0br. Lysophospholipase L2 (2-acylglycerophosphoglycerol, n-C16:1) (EC 3.1.1.5), encoded by fig|6666666.1104739.peg.1177.
- ATP + CoA + hexadecenoate -> Hexadecenoyl-CoA + PPi + AMP in the c0br. fatty-acid--CoA ligase (hexadecenoate), peroxisomal, encoded by fig|6666666.1104739.peg.88 or fig|6666666.1104739.peg.260 or fig|6666666.1104739.peg.1430 or fig|6666666.1104739.peg.196 or fig|6666666.1104739.peg.255.
- 2-Acyl-sn-glycero-3-phosphoethanolamine hexadec-9-enoyl + H2O <-> H+ + Glycerophosphoethanolamine + hexadecenoate in the c0br. Lysophospholipase L2 (2-acylglycerophosphoethanolamine, n-C16:1) (EC 3.1.1.5), encoded by fig|6666666.1104739.peg.1177.
- 1-Acyl-sn-glycero-3-phosphoethanolamine tetradec-7-enoyl + H2O <-> H+ + Glycerophosphoethanolamine + tetradecenoate in the c0br. Lysophospholipase L1 (2-acylglycerophosphoethanolamine, n-C14:1) (periplasm) (EC 3.1.1.5), encoded by fig|6666666.1104739.peg.1177.
- ATP + CoA + octadecenoate -> Octadecenoyl-CoA + PPi + AMP in the c0br. fatty-acid--CoA ligase (octadecenoate), encoded by fig|6666666.1104739.peg.255 or fig|6666666.1104739.peg.196 or fig|6666666.1104739.peg.260 or fig|6666666.1104739.peg.88 or fig|6666666.1104739.peg.1430.
- FADH2 + Ubiquinone-8 -> FAD + Ubiquinol-8 + H+ in the c0br. succinate dehyrdogenase, encoded by (fig|6666666.1104739.peg.4) and (fig|6666666.1104739.peg.5).
- 1,2-diisohexadecanoyl-sn-glycerol 3-phosphate + CTP <-> CDP-1,2-diisohexadecanoylglycerol + PPi + H+ in the c0br. isohexadecanoyl-phosphatidate cytidylyltransferase (EC 2.7.7.41), encoded by fig|6666666.1104739.peg.266.
- LACT + H2O <-> D-Glucose + Galactose in the c0br. Lactose galactohydrolase (EC 3.2.1.108, 3.2.1.23), encoded by fig|6666666.1104739.peg.1930 or fig|6666666.1104739.peg.1735 or fig|6666666.1104739.peg.1291 or fig|6666666.1104739.peg.1436 or fig|6666666.1104739.peg.1291 or fig|6666666.1104739.peg.1735 or fig|6666666.1104739.peg.1436 or fig|6666666.1104739.peg.1930.
- Maltopentaose + H2O <-> Maltotetraose + D-Glucose in the c0br. Maltodextrin glucosidase (maltopentaose), encoded by fig|6666666.1104739.peg.1279.
- H2O + Maltohexaose <-> D-Glucose + Maltopentaose in the c0br. Maltodextrin glucosidase (maltohexaose), encoded by fig|6666666.1104739.peg.1279.
- H2O + Maltotetraose <-> D-Glucose + Amylotriose in the c0br. Maltodextrin glucosidase (maltotetraose), encoded by fig|6666666.1104739.peg.1279.
- D-Glucose <-> D-Fructose in the c0br. D glucose aldose ketose isomerase (EC 5.3.1.5), encoded by fig|6666666.1104739.peg.1931.
- D-Fructose + ATP <-> ADP + H+ + D-fructose-6-phosphate in the c0br. ATP:D-fructose 6-phosphotransferase (EC 2.7.1.1, 2.7.1.4), encoded by fig|6666666.1104739.peg.570.
- ADP + D-fructose-6-phosphate <-> AMP + 2 H+ + D-fructose-1,6-bisphosphate in the c0br. ADP:D-fructose-6-phosphate 1-phosphotransferase (EC 2.7.1.146), encoded by fig|6666666.1104739.peg.1462.
- D-glucose-6-phosphate <-> D-fructose-6-phosphate in the c0br. D glucose 6 phosphate aldose ketose isomerase (EC 5.3.1.9), encoded by fig|6666666.1104739.peg.1931.
- Maltoheptaose + H2O <-> D-Glucose + Maltohexaose in the c0br. Maltodextrin glucosidase (maltoheptaose), encoded by fig|6666666.1104739.peg.1279.
- alpha-Methyl-D-glucoside + H2O <-> Methanol + D-Glucose in the c0br. beta-glucosidase (methyl-alpha-D-glucoside) (EC 3.2.1.21), encoded by fig|6666666.1104739.peg.1113 or fig|6666666.1104739.peg.1313 or fig|6666666.1104739.peg.1312 or fig|6666666.1104739.peg.1251 or fig|6666666.1104739.peg.1311.
- beta-Methylglucoside + H2O <-> D-Glucose + Methanol in the c0br. beta-glucosidase (EC 3.2.1.21), encoded by fig|6666666.1104739.peg.1113 or fig|6666666.1104739.peg.1313 or fig|6666666.1104739.peg.1311 or fig|6666666.1104739.peg.1251 or fig|6666666.1104739.peg.1312.
- Maltose + Maltohexaose <-> D-Glucose + Maltoheptaose in the c0br. Amylomaltase (maltohexaose) (EC 2.4.1.25), encoded by fig|6666666.1104739.peg.962 or fig|6666666.1104739.peg.1756.
- GA1 + H2O <-> Galactose + GA2 in the c0br. Gal beta1 3GalNAc beta1 4Gal beta1 4Glc beta1 1Cer galactohydrolase (EC 3.2.1.23), encoded by fig|6666666.1104739.peg.1436 or fig|6666666.1104739.peg.1291 or fig|6666666.1104739.peg.1735 or fig|6666666.1104739.peg.1930.
- GM2 + H2O <-> GA2 + Neu5Ac in the c0br. rxn06752 (EC 3.2.1.18), encoded by fig|6666666.1104739.peg.1311 or fig|6666666.1104739.peg.1251 or fig|6666666.1104739.peg.1312 or fig|6666666.1104739.peg.1113 or fig|6666666.1104739.peg.1313.
- Neu5Ac + LacCer <-> GM3 + H2O in the c0br. rxn06394 (EC 3.2.1.18), encoded by fig|6666666.1104739.peg.1312 or fig|6666666.1104739.peg.1311 or fig|6666666.1104739.peg.1251 or fig|6666666.1104739.peg.1113 or fig|6666666.1104739.peg.1313.
- GT1b + H2O <-> GD1b + Neu5Ac in the c0br. rxn03467 (EC 3.2.1.18), encoded by fig|6666666.1104739.peg.1251 or fig|6666666.1104739.peg.1311 or fig|6666666.1104739.peg.1312 or fig|6666666.1104739.peg.1313 or fig|6666666.1104739.peg.1113.
- GM1 + Neu5Ac <-> GD1a + H2O in the c0br. rxn06760 (EC 3.2.1.18), encoded by fig|6666666.1104739.peg.1312 or fig|6666666.1104739.peg.1251 or fig|6666666.1104739.peg.1311 or fig|6666666.1104739.peg.1113 or fig|6666666.1104739.peg.1313.
- Neu5Ac + GT1b <-> GQ1 + H2O in the c0br. Acylneuraminyl hydrolase (EC 3.2.1.18), encoded by fig|6666666.1104739.peg.1312 or fig|6666666.1104739.peg.1311 or fig|6666666.1104739.peg.1251 or fig|6666666.1104739.peg.1313 or fig|6666666.1104739.peg.1113.
- Nucleoside phosphate + ATP <-> NDP + ADP in the c0br. ATP:nucleoside-phosphate phosphotransferase (EC 2.7.4.4), encoded by fig|6666666.1104739.peg.797.
- L-Serine + Homocysteine <-> Cystathionine + H2O in the c0br. L-Serine hydro-lyase (adding homocysteine) (EC 4.2.1.22), encoded by fig|6666666.1104739.peg.718 or fig|6666666.1104739.peg.718.
- 2,6-Dioxo-6-phenylhexanoate + NADP <-> 2,6-Dioxo-6-phenylhexa-3-enoate + NADPH + H+ in the c0br. 2,6-dioxo-6-phenylhexanoate:NADP+ delta2-oxidoreductase (EC 1.3.1.40), encoded by fig|6666666.1104739.peg.535.
- 1,2-ditetradec-7-enoyl-sn-glycerol 3-phosphate + CTP <-> CDP-1,2-ditetradec-7-enoylglycerol + PPi + H+ in the c0br. CDP-diacylglycerol synthetase (n-C14:1) (EC 2.7.7.41), encoded by fig|6666666.1104739.peg.266.